One subsystem of AGORA2 Staphylococcus aureus LVP5, a genome-scale metabolic model of Staphylococcus aureus LVP5, version 2.01: 5 reactions and 4 genes.

1. beta-fructofuranosidase, EC 3.2.1.26
   H2O + Sucrose 6-phosphate => D-Fructose + D-Glucose 6-phosphate  (cytosol)
   MetaNetX MNXR82862

2. Alpha-Glucosidase, EC 3.2.1.20
   H2O + Maltose => 2 D-glucose  (cytosol)
   Genes: G350_RS0102000
   KEGG R00028; MetaNetX MNXR101350

3. maltose-6-phosphate hydrolase, EC 3.2.1.122
   H2O + Maltose 6-phosphate => D-Glucose 6-phosphate + D-glucose  (cytosol)
   MetaNetX MNXR93691

4. maltose O-acetyltransferase, EC 2.3.1.79
   Acetyl-CoA + Maltose <=> Acetyl-maltose + CoA  (cytosol)
   Genes: G350_RS0103705 or G350_RS0111240
   MetaNetX MNXR3392

5. trehalose-6-phosphate hydrolase, EC 3.2.1.93
   H2O + alpha,alpha-Trehalose 6-phosphate => D-Glucose 6-phosphate + D-glucose  (cytosol)
   Genes: G350_RS0113130
   MetaNetX MNXR93690

Subsystem: Starch and sucrose metabolism